AGORA2 Helicobacter pylori UM037: Cholesterol metabolism
Organism: Helicobacter pylori UM037
4 reactions and 3 genes.
Reactions are grouped by the subsystem they have in other AGORA2 strains.

- Dimethylallyl diphosphate + Isopentenyl diphosphate -> Geranyl diphosphate + Diphosphate in the cytoplasm. Dimethylallyltranstransferase (EC 2.5.1.1), encoded by unknown gene and N198_RS17175 and unknown genes. Rhea 22411; KEGG R01658; MetaNetX MNXR97512.
- Geranyl diphosphate + Isopentenyl diphosphate -> Farnesyl diphosphate + Diphosphate in the cytoplasm. Geranyltranstransferase (EC 2.5.1.10), encoded by (unknown gene and N198_RS17175 and unknown genes or N198_RS17175. Rhea 19364; KEGG R02003; MetaNetX MNXR99634.
- Farnesyl diphosphate + Isopentenyl diphosphate -> Diphosphate + trans,trans,cis-Geranylgeranyl diphosphate in the cytoplasm. Farnesyltranstransferase (Trans, Trans, Cis-Geranylgeranyl Diphosphate-Generating) (EC 2.5.1.-), encoded by N198_RS12820. MetaNetX MNXR99666.
- H+ + NADH + O2 + squalene -> (S)-2,3-epoxysqualene + H2O + NAD+ in the cytoplasm. Squalene epoxidase (nad[c]), encoded by WP_015644545.1. MetaNetX MNXR4898.

Genes: N198_RS17175, N198_RS12820, WP_015644545.1